A KEGG organism pathway
Organism: Rickettsia prowazekii Katsinyian (Prokaryotes > Bacteria > Alphaproteobacteria > Rickettsia)
Projected from a reference pathway through KEGG orthologs, so not all of it need apply to this organism.

## Reaction sequence 1
1) Acetyl-CoA + Oxaloacetate <=> Citrate. Citrate + CoA <=> Acetyl-CoA + H2O + Oxaloacetate (R00351, EC 2.3.3.1). Catalysed by citrate synthase: gltA (M9Y_04095).
2) Citrate => Isocitrate. Citrate <=> cis-Aconitate + H2O (R01325, EC 4.2.1.3). Catalysed by aconitate hydratase A / 2-methylisocitrate dehydratase: M9Y_03875. Then: Isocitrate <=> cis-Aconitate + H2O (R01900, EC 4.2.1.3). Catalysed by aconitate hydratase A / 2-methylisocitrate dehydratase: M9Y_03875. Alternatively: Citrate <=> Isocitrate (R01324, EC 4.2.1.3). Catalysed by aconitate hydratase A / 2-methylisocitrate dehydratase: M9Y_03875.
3) Isocitrate => 2-Oxoglutarate. Isocitrate + NADP+ <=> Oxalosuccinate + NADPH + H+ (R01899, EC 1.1.1.42). Catalysed by isocitrate dehydrogenase: M9Y_01295. Then: Oxalosuccinate <=> 2-Oxoglutarate + CO2 (R00268, EC 1.1.1.42). Catalysed by isocitrate dehydrogenase: M9Y_01295. Alternatively: Isocitrate + NADP+ <=> 2-Oxoglutarate + CO2 + NADPH + H+ (R00267, EC 1.1.1.42). Catalysed by isocitrate dehydrogenase: M9Y_01295.
4) 2-Oxoglutarate + Enzyme N6-(lipoyl)lysine => [Dihydrolipoyllysine-residue succinyltransferase] S-succinyldihydrolipoyllysine. 2-Oxoglutarate + Thiamin diphosphate <=> 3-Carboxy-1-hydroxypropyl-ThPP + CO2 (R00621, EC 1.2.4.2). Catalysed by 2-oxoglutarate dehydrogenase E1 component: sucA (M9Y_00870). Then: 3-Carboxy-1-hydroxypropyl-ThPP + Enzyme N6-(lipoyl)lysine <=> [Dihydrolipoyllysine-residue succinyltransferase] S-succinyldihydrolipoyllysine + Thiamin diphosphate (R03316, EC 1.2.4.2). Catalysed by 2-oxoglutarate dehydrogenase E1 component: sucA. Alternatively: 2-Oxoglutarate + Enzyme N6-(lipoyl)lysine <=> [Dihydrolipoyllysine-residue succinyltransferase] S-succinyldihydrolipoyllysine + CO2 (R01700, EC 1.2.4.2). Catalysed by 2-oxoglutarate dehydrogenase E1 component: sucA.
5) [Dihydrolipoyllysine-residue succinyltransferase] S-succinyldihydrolipoyllysine => Succinyl-CoA + Enzyme N6-(dihydrolipoyl)lysine. Succinyl-CoA + Enzyme N6-(dihydrolipoyl)lysine <=> CoA + [Dihydrolipoyllysine-residue succinyltransferase] S-succinyldihydrolipoyllysine (R02570, EC 2.3.1.61). Catalysed by 2-oxoglutarate dehydrogenase E2 component (dihydrolipoamide succinyltransferase): M9Y_00865.
6) Enzyme N6-(dihydrolipoyl)lysine => Enzyme N6-(lipoyl)lysine. Enzyme N6-(dihydrolipoyl)lysine + NAD+ <=> Enzyme N6-(lipoyl)lysine + NADH + H+ (R07618, EC 1.8.1.4). Catalysed by dihydrolipoyl dehydrogenase: M9Y_02240, M9Y_03905.
7) Succinyl-CoA <=> Succinate. ATP + Succinate + CoA <=> ADP + Orthophosphate + Succinyl-CoA (R00405, EC 6.2.1.5). Catalysed by succinyl-CoA synthetase alpha subunit: M9Y_02105; succinyl-CoA synthetase beta subunit: sucC (M9Y_02110).
8) Succinate <=> Fumarate. Quinone + Succinate <=> Hydroquinone + Fumarate (R02164, EC 1.3.5.1). Catalysed by succinate dehydrogenase flavoprotein subunit: sdhA (M9Y_00615); succinate dehydrogenase iron-sulfur subunit: sdhB (M9Y_00205); succinate dehydrogenase cytochrome b subunit: M9Y_00605; succinate dehydrogenase membrane anchor subunit: M9Y_00610.
9) Fumarate <=> (S)-Malate. (S)-Malate <=> Fumarate + H2O (R01082, EC 4.2.1.2). Catalysed by fumarate hydratase, class II: fumC (M9Y_03195).
10) (S)-Malate <=> Oxaloacetate. (S)-Malate + NAD+ <=> Oxaloacetate + NADH + H+ (R00342, EC 1.1.1.37). Catalysed by malate dehydrogenase: M9Y_01835.

## Reaction sequence 2
1) Acetyl-CoA <=> Acetyl phosphate. Acetyl-CoA + Orthophosphate <=> CoA + Acetyl phosphate (R00230, EC 2.3.1.8). Catalysed by phosphate acetyltransferase: M9Y_00520.
2) Acetyl phosphate <=> Acetate. ATP + Acetate <=> ADP + Acetyl phosphate (R00315, EC 2.7.2.1). Catalysed by acetate kinase: M9Y_00525.

## Reaction sequence 3
1) (S)-Malate <=> Pyruvate + CO2. (S)-Malate + NADP+ <=> Pyruvate + CO2 + NADPH + H+ (R00216, EC 1.1.1.40). Catalysed by malate dehydrogenase (oxaloacetate-decarboxylating)(NADP+): M9Y_01820.
2) Pyruvate => Phosphoenolpyruvate. ATP + Pyruvate + Orthophosphate <=> AMP + Phosphoenolpyruvate + Diphosphate (R00206, EC 2.7.9.1). Catalysed by pyruvate, orthophosphate dikinase: M9Y_02385.

## Further reactions
- 3-Hydroxypropionyl-CoA => Propenoyl-CoA. 3-Hydroxypropionyl-CoA <=> Propenoyl-CoA + H2O (R03045, EC 4.2.1.17). Catalysed by 3-hydroxyacyl-CoA dehydrogenase / enoyl-CoA hydratase / 3-hydroxybutyryl-CoA epimerase: M9Y_02685.
- Propanoyl-CoA => (S)-Methylmalonyl-CoA. ATP + Propanoyl-CoA + HCO3- <=> ADP + Orthophosphate + (S)-Methylmalonyl-CoA (R01859, EC 6.4.1.3). Catalysed by propionyl-CoA carboxylase alpha subunit: M9Y_02970; propionyl-CoA carboxylase beta subunit: M9Y_02975.
- Crotonoyl-CoA <=> (S)-3-Hydroxybutanoyl-CoA. (S)-3-Hydroxybutanoyl-CoA <=> Crotonoyl-CoA + H2O (R03026, EC 4.2.1.17). Catalysed by 3-hydroxyacyl-CoA dehydrogenase / enoyl-CoA hydratase / 3-hydroxybutyryl-CoA epimerase: M9Y_02685.
- (S)-3-Hydroxybutanoyl-CoA <=> Acetoacetyl-CoA. (S)-3-Hydroxybutanoyl-CoA + NAD+ <=> Acetoacetyl-CoA + NADH + H+ (R01975, EC 1.1.1.35). Catalysed by 3-hydroxyacyl-CoA dehydrogenase / enoyl-CoA hydratase / 3-hydroxybutyryl-CoA epimerase: M9Y_02685.
- Acetoacetyl-CoA <=> Acetyl-CoA. 2 Acetyl-CoA <=> CoA + Acetoacetyl-CoA (R00238, EC 2.3.1.9). Catalysed by acetyl-CoA C-acetyltransferase: M9Y_03570.
- Acetoacetyl-CoA <=> (R)-3-Hydroxybutanoyl-CoA. (R)-3-Hydroxybutanoyl-CoA + NADP+ <=> Acetoacetyl-CoA + NADPH + H+ (R01977, EC 1.1.1.36). Catalysed by acetoacetyl-CoA reductase: M9Y_00160.
- D-Ribose 5-phosphate <=> D-Ribulose 5-phosphate (R01056, EC 5.3.1.6). Catalysed by ribose 5-phosphate isomerase B: M9Y_01460.
- Glycine => L-Serine. 5,10-Methylenetetrahydrofolate + Glycine + H2O <=> Tetrahydrofolate + L-Serine (R00945, EC 2.1.2.1). Catalysed by glycine hydroxymethyltransferase: glyA (M9Y_03600).
- Glycine => Ammonia. Glycine + Tetrahydrofolate + NAD+ <=> 5,10-Methylenetetrahydrofolate + Ammonia + CO2 + NADH + H+ (R01221, EC 1.4.1.27). Catalysed by dihydrolipoyl dehydrogenase: M9Y_02240, M9Y_03905.
- 10-Formyltetrahydrofolate => 5,10-Methenyltetrahydrofolate. 5,10-Methenyltetrahydrofolate + H2O <=> 10-Formyltetrahydrofolate + H+ (R01655, EC 3.5.4.9). Catalysed by methylenetetrahydrofolate dehydrogenase (NADP+) / methenyltetrahydrofolate cyclohydrolase: M9Y_02490.
- 5,10-Methenyltetrahydrofolate => 5,10-Methylenetetrahydrofolate. 5,10-Methylenetetrahydrofolate + NADP+ <=> 5,10-Methenyltetrahydrofolate + NADPH (R01220, EC 1.5.1.5). Catalysed by methylenetetrahydrofolate dehydrogenase (NADP+) / methenyltetrahydrofolate cyclohydrolase: M9Y_02490.
- Dihydrolipoylprotein => Lipoylprotein. Dihydrolipoylprotein + NAD+ <=> Lipoylprotein + NADH + H+ (R03815, EC 1.8.1.4). Catalysed by dihydrolipoyl dehydrogenase: M9Y_02240, M9Y_03905.
- (Z)-But-2-ene-1,2,3-tricarboxylate <=> (2S,3R)-3-Hydroxybutane-1,2,3-tricarboxylate. (2S,3R)-3-Hydroxybutane-1,2,3-tricarboxylate <=> (Z)-But-2-ene-1,2,3-tricarboxylate + H2O (R04425, EC 4.2.1.99). Catalysed by aconitate hydratase A / 2-methylisocitrate dehydratase: M9Y_03875.
- Pyruvate => Acetyl-CoA. Pyruvate + CoA + NAD+ <=> Acetyl-CoA + CO2 + NADH + H+ (R00209, EC 1.2.1.104). Catalysed by pyruvate dehydrogenase E1 component subunit alpha: M9Y_01275; pyruvate dehydrogenase E1 component subunit beta: M9Y_01280; dihydrolipoyl dehydrogenase: M9Y_02240, M9Y_03905; pyruvate dehydrogenase E2 component (dihydrolipoyllysine-residue acetyltransferase): M9Y_02550.
- 2-Oxoglutarate => Succinyl-CoA. 2-Oxoglutarate + CoA + NAD+ <=> Succinyl-CoA + CO2 + NADH + H+ (R08549, EC 1.2.1.105). Catalysed by 2-oxoglutarate dehydrogenase E1 component: sucA; dihydrolipoyl dehydrogenase: M9Y_02240, M9Y_03905; 2-oxoglutarate dehydrogenase E2 component (dihydrolipoamide succinyltransferase): M9Y_00865.

Name of this pathway: Carbon metabolism - Rickettsia prowazekii Katsinyian
KEGG pathway rps01200
Class: Pathway map

## Modules complete in this genome
- Citrate cycle, first carbon oxidation, oxaloacetate => 2-oxoglutarate (M00010)
- Citrate cycle, second carbon oxidation, 2-oxoglutarate => oxaloacetate (M00011)
- Citrate cycle (TCA cycle, Krebs cycle) (M00009)
- Phosphate acetyltransferase-acetate kinase pathway, acetyl-CoA => acetate (M00579)
- Pyruvate oxidation, pyruvate => acetyl-CoA (M00307)
- CAM (Crassulacean acid metabolism), light (M00169)
